One subsystem of Path2Models BMID000000141619, a genome-scale metabolic model of Amycolicicoccus subflavus (strain DSM 45089 / DQS3-9A1): 10 reactions and 11 genes.
The model assigns no subsystems; reactions are grouped by the KEGG pathway of their KEGG reaction, so a group may be only a fragment of its pathway. Arrows are two-way because the pipeline did not curate directions.

1. 5,10-Methylenetetrahydrofolate:glycine hydroxymethyltransferase, EC 2.1.2.1
   (6R)-5,10-methylenetetrahydrofolate + H2O + glycine <=> L-serine + (6S)-5,6,7,8-tetrahydrofolate  (intracellular)
   Genes: AS9A_1001 or AS9A_3260 or AS9A_3407 or AS9A_1265 or MetaCyc_GH9R_1018_MONOMER or MetaCyc_GH9R_3295_MONOMER or MetaCyc_GH9R_3442_MONOMER

2. RXN-5341.c, EC 3.2.1.21
   H2O + linamarin <=> beta-D-glucose + 2-hydroxy-2-methylpropanenitrile  (intracellular)
   Genes: AS9A_1424

3. RXN-9674.c, EC 3.2.1.21
   beta-D-glucose + (2R)-2-hydroxy-2-methylbutanenitrile <=> lotaustralin + H2O  (intracellular)
   Genes: AS9A_1424

4. RXN-9588.c, EC 3.2.1.-, 3.2.1.21
   H2O + dhurrin <=> beta-D-glucose + (S)-4-hydroxymandelonitrile  (intracellular)
   Genes: AS9A_1424

5. amygdalin beta-glucosidase, EC 3.2.1.117, 3.2.1.21
   H2O + (R)-amygdalin <=> (R)-prunasin + D-glucopyranose  (intracellular)
   Genes: AS9A_1424

6. (R)-Prunasin beta-D-glucohydrolase, EC 3.2.1.118, 3.2.1.21
   H2O + (R)-prunasin <=> mandelonitrile + D-glucopyranose  (intracellular)
   Genes: AS9A_1424

7. N-hydroxy-L-phenylalanine,NADPH:oxygen oxidoreductase (N-hydroxylating), EC 1.14.13.124
   H2O + N,N-dihydroxy-L-phenylalaninate + NADP(+) <=> H(+) + N-hydroxy-L-phenylalaninate + dioxygen + NADPH  (intracellular)

8. L-phenylalanine,NADPH:oxygen oxidoreductase (N-hydroxylating), EC 1.14.13.124
   H2O + N-hydroxy-L-phenylalaninate + NADP(+) <=> dioxygen + NADPH + L-phenylalanine  (intracellular)

9. L-aspartate:ammonia ligase (AMP-forming), EC 6.3.1.1, 6.3.5.4
   H(+) + diphosphate(3-) + AMP + L-asparagine zwitterion <=> NH4(+) + ATP + L-aspartate(1-)  (intracellular)
   Genes: AS9A_1273 or MetaCyc_GH9R_1298_MONOMER

10. L-Asparagine amidohydrolase, EC 3.5.1.1, 3.5.1.38, 3.5.5.4
   NH4(+) + L-aspartate(1-) <=> L-asparagine zwitterion + H2O  (intracellular)
   Genes: AS9A_1273 or MetaCyc_GH9R_716_MONOMER

Subsystem: Cyanoamino acid metabolism